Oxidoreduction of electron transfer metabolites in an organism or community that the file does not name
Subsystem of SRR9205751.asm1 (Gibbons-Lab/2021_microbiome_course_data), a genome-scale metabolic model of an organism or community that the file does not name. It holds 3 reactions and 4 genes.
The model file names no subsystems; reactions are grouped by the subsystem or pathway that their identifiers have in BiGG, VMH, KEGG or MetaCyc, so a group may be only a fragment of its pathway.

- Oxidized ferredoxin + Hydrogen → Reduced ferredoxin + 2 H+ in the cytosol. FNRR3, encoded by k141_68_23 or k141_82_34.
- 4.5 H+ [cytosol] + Nicotinamide adenine dinucleotide - reduced [cytosol] + Ubiquinone-8 [cytosol] → 3.5 H+ [extracellular space] + Nicotinamide adenine dinucleotide [cytosol] + Ubiquinol-8 [cytosol]. NADH dehydrogenase (ubiquinone-8 & 3.5 protons) (EC 1.6.5.3), encoded by k141_82_33 and k141_82_34 and k141_82_35. MetaNetX MNXR101873.
- H+ + Nicotinamide adenine dinucleotide phosphate - reduced + Succinyl-CoA ⇌ Coenzyme A + Nicotinamide adenine dinucleotide phosphate + Succinic semialdehyde in the cytosol. Succinyl-coA reductase (NADPH) (EC 1.2.1.76), no gene assigned. Rhea 26450, 26451; KEGG R09280; MetaNetX MNXR104542.